AGORA2 Bacteroides fragilis HMW 616: Pentose phosphate pathway
Organism: Bacteroides fragilis HMW 616
22 reactions and 36 genes.

1. 5-dehydro-D-gluconate reductase (5DGLCNR), EC 1.1.1.69
   5-Dehydro-D-gluconate + H+ + NADPH <-> D-gluconate + NADP+  (cytosol)
   Genes: WP_005779678.1

2. Deoxyribokinase (DRBK), EC 2.7.1.15
   ATP + 2-deoxy-D-ribose -> 2-deoxy-D-ribose 5-phosphate(2-) + ADP + H+  (cytosol)
   Genes: HMPREF1205_RS04470

3. 2-Deoxy-D-ribose-5-phosphate acetaldehyde-lyase (DRPAr), EC 4.1.2.4
   2-deoxy-D-ribose 5-phosphate(2-) <-> Acetaldehyde + Glyceraldehyde 3-phosphate  (cytosol)
   Genes: HMPREF1205_RS03170

4. Transaldolase (TALA), EC 2.2.1.2
   Glyceraldehyde 3-phosphate + Sedoheptulose 7-phosphate <-> D-Erythrose 4-phosphate + D-Fructose 6-phosphate  (cytosol)
   Genes: 1073388.3.2527_41.peg

5. Sedoheptulose 1,7-bisphosphate D-glyceraldehyde-3-phosphate-lyase (FBA3), EC 4.1.2.13
   Sedoheptulose 1,7-bisphosphate <-> Dihydroxyacetone phosphate + D-Erythrose 4-phosphate  (cytosol)
   Genes: HMPREF1205_RS10040 or HMPREF1205_RS10290

6. Transketolase (TKT2), EC 2.2.1.1
   D-Erythrose 4-phosphate + D-xylulose 5-phosphate(2-) <-> D-Fructose 6-phosphate + Glyceraldehyde 3-phosphate  (cytosol)
   Genes: 1073388.3.892_42.peg

7. D-xylulose-5-phosphate:thiamin diphosphate glycolaldehydetransferase (TDPGAT)
   H+ + Thiamine diphosphate + D-xylulose 5-phosphate(2-) <-> alpha,beta-Dihydroxyethyl-ThDP + Glyceraldehyde 3-phosphate  (cytosol)
   Genes: WP_005818453.1 or WP_005782084.1

8. Transketolase (TKT1), EC 2.2.1.1
   alpha-D-Ribose 5-phosphate + D-xylulose 5-phosphate(2-) <-> Glyceraldehyde 3-phosphate + Sedoheptulose 7-phosphate  (cytosol)
   Genes: 1073388.3.892_42.peg

9. ATPSedoheptulose 7-phosphate 1-phosphotransferase (PFK_3), EC 2.7.1.11
   ATP + Sedoheptulose 7-phosphate -> ADP + H+ + Sedoheptulose 1,7-bisphosphate  (cytosol)
   Genes: WP_005779516.1 or HMPREF1205_RS02865 or WP_005781272.1 or HMPREF1205_RS07735

10. 2-Deoxy-D-Ribose 1-Phosphate 1, 5-Phosphomutase Ec:5.4.2.7 (r0570)
   2-Deoxy-D-ribose 1-phosphate <-> 2-deoxy-D-ribose 5-phosphate(2-)  (cytosol)
   Genes: HMPREF1205_RS08480

11. 2-dehydro-3-deoxy-phosphogluconate aldolase (EDA), EC 4.1.2.14
   2-Dehydro-3-deoxy-D-gluconate 6-phosphate -> Glyceraldehyde 3-phosphate + Pyruvate  (cytosol)

12. beta-D-Glucose-6-phosphateNADP+ 1-oxoreductase (G6PBDH), EC 1.1.1.49
   beta-D-glucose 6-phosphate + NADP+ <-> 6-phospho-D-glucono-1,5-lactone + H+ + NADPH  (cytosol)
   Genes: 1073388.3.1262_46.peg

13. 6-Phosphogluconolactonase (PGL), EC 3.1.1.31
   6-phospho-D-glucono-1,5-lactone + H2O -> 6-Phospho-D-gluconate + H+  (cytosol)
   Genes: 1073388.3.1263_31.peg

14. Phosphogluconate Dehydrogenase (GND), EC 1.1.1.351, 1.1.1.44
   6-Phospho-D-gluconate + NADP+ -> CO2 + NADPH + D-ribulose 5-phosphate(2-)  (cytosol)
   Genes: 1073388.3.1261_18.peg

15. Ribulose 5-Phosphate 3-Epimerase (RPE), EC 5.1.3.1
   D-ribulose 5-phosphate(2-) <-> D-xylulose 5-phosphate(2-)  (cytosol)
   Genes: (WP_005781503.1 or HMPREF1205_RS06785) or (HMPREF1205_RS12595 or WP_005821576.1 or HMPREF1205_RS16095 or WP_005819174.1 or HMPREF1205_RS13920 or HMPREF1205_RS08180 or WP_005820504.1 or WP_005777775.1 or HMPREF1205_RS18220)

16. Ribose-5-Phosphate Isomerase (RPI), EC 5.3.1.6
   alpha-D-Ribose 5-phosphate <-> D-ribulose 5-phosphate(2-)  (cytosol)
   Genes: 1073388.3.3052_39.peg or 1073388.3.891_40.peg

17. glucose 6-phosphate dehydrogenase (G6PDH2)
   D-Glucose 6-phosphate + NADP+ -> 6-phospho-D-glucono-1,5-lactone + H+ + NADPH  (cytosol)
   Genes: 1073388.3.1262_46.peg

18. Phosphopentomutase (PPM), EC 5.4.2.-, 5.4.2.2, 5.4.2.7
   alpha-D-Ribose 1-phosphate <-> alpha-D-Ribose 5-phosphate  (cytosol)
   Genes: (WP_032537570.1 or HMPREF1205_RS07400) or HMPREF1205_RS08480

19. Phosphoribosylpyrophosphate Synthetase (PRPPS), EC 2.7.6.1
   ATP + alpha-D-Ribose 5-phosphate <-> AMP + H+ + 5-Phospho-alpha-D-ribose 1-diphosphate  (cytosol)
   Genes: WP_005777652.1 or HMPREF1205_RS14210

20. Ribokinase (RBK), EC 2.7.1.15
   ATP + D-ribose -> ADP + H+ + alpha-D-Ribose 5-phosphate  (cytosol)
   Genes: HMPREF1205_RS04470

21. D-Ribulokinase (RBK_D), EC 2.7.1.47
   ATP + D-ribulose -> ADP + H+ + D-ribulose 5-phosphate(2-)  (cytosol)
   Genes: HMPREF1205_RS12085

22. Xylulokinase (XYLK), EC 2.7.1.17
   ATP + D-xylulose -> ADP + H+ + D-xylulose 5-phosphate(2-)  (cytosol)
   Genes: HMPREF1205_RS14080